# Tyrosine Biosynthesis (PW327543)

Organism: Desulfovibrio desulfuricans DSM 642
Category: Metabolic
Propagated by homology from PW000806

## Summary
Tyrosine is one of the amino acid used in protein synthesis. The tyrosine biosynthesis pathways is connected with the chorismate biosynthesis pathway. Chorismate biosynthesis produce the chorismate, which can further be converted to prephenate by T-protein. Combined with cofactor, NAD, prephenate has been further converted to 4-Hydroxyphenylpyruvic acid by T-protein with generated NADH and carbon dioxide. Tyrosine aminotransferase catalyzes 4-Hydroxyphenylpyruvic acid to tyrosine, and also converts glutamic acid to oxoglutaric acid. Tyrosine will be further catalyzed into various molecules such as 2-iminoacetate, p-Cresol, 5'Deoxyadenosine and L-Methionine; or it will be exported from cell via the lysine exporter.